Organism: Saccharomyces cerevisiae
Category: Metabolite Pathway / Metabolic

Description:
The biosynthesis of cardiolipin (CL) begins in the endoplasmic reticulum. Glycerone phosphate interacts with an NADPH resulting in the release of NADP and glycerol 3-phosphate. Glycerol 3-phosphate reacts with glycerol-3-phosphate O-acyltransferase resulting in the release of 1-acyl-sn-glycerol 3-phosphate (lysophosphatidic acid or LysoPA). The resulting compound reacts with an acyl-CoA via lysophosphatidate acyltransferase, resulting in the release of a phosphatidic acid (PA or 1,2-diacyl-sn-glycerol 3-phosphate). Phosphatidic acid is transported to the mitochondrial outer membrane. Once in, it gets transported into the mitochondrial inner membrane. The phosphatidic acid reacts with cytidine triphosphate through a phosphatidate cytidyltransferase resulting in the release of a CDP-diacylglycerol (CDP-DG). The resulting compound reacts with a glycerol 3-phosphate through a CDP-diacylglycerol-glycerol-3-phosphate 3-phosphatidyltransferase resulting in the release of cytidine monophosphate and phosphatidylglycerophosphate (PGP). PGP reacts with phosphatidylglycerophosphatase GEP4 resulting in the release of phosphatidylglycerol (PG). PG reacts with a CDP-DG through a cardiolipin synthase resulting in the release of CL and cytidine monophosphate. Cardiolipin remodelling begins with the removal of an acyl chain to form 1-monolysocardiolipin (1-MLCL) via the lipase Cld1p. This is followed by the enzyme Taz1p transferring an acyl chain from a phospholipid (e.g. phosphatidylcholine) to reform cardiolipin.

Proteins:
Glycerol-3-phosphate O-acyltransferase 2 (GPT2, P36148); Glycerol-3-phosphate O-acyltransferase 1 (SCT1, P32784); acyl-CoA:lyso-phospholipid acyltransferase (ALE1, Q08548); Probable 1-acyl-sn-glycerol-3-phosphate acyltransferase (SLC1, P33333); Lipase 4 (TGL4, P36165); Lysophosphatidic acid:oleoyl-CoA acyltransferase 1 (LOA1, Q06508); Lipase 5 (TGL5, Q12043); CDP-diacylglycerol--glycerol-3-phosphate 3-phosphatidyltransferase (PGS1, P25578); Phosphatidate cytidylyltransferase, mitochondrial (TAM41, P53230); Phosphatidylglycerophosphatase GEP4, mitochondrial (GEP4, P38812); Protein UPS1, mitochondrial (UPS1, Q05776); Mitochondrial distribution and morphology protein 34 (MDM34, P53083); Phosphatidate cytidylyltransferase (CDS1, P38221); Mitochondrial distribution and morphology protein 35 (MDM35, O60200); Maintenance of mitochondrial morphology protein 1 (MMM1, P41800); Mitochondrial distribution and morphology protein 10 (MDM10, P18409); Mitochondrial distribution and morphology protein 12 (MDM12, Q92328); Cardiolipin synthase (CMP-forming) (CRD1, Q07560); lipase Cldp1 (CENPK1137D_3078, N1P9W4); transacylase Taz1p (CENPK1137D_1833, N1NWI7)

Metabolites:
(2E)-Hexadecenoyl-CoA; 1-MLCL(0:0/16:0/16:0/16:0); 1-palmitoylglycerol 3-phosphate; 2-MLCL(16:0/16:0/16:0/0:0); CDP-DG(10:0/15:0); CDP-DG(23:1(9Z)/24:1(9Z)); CL(10:0/15:0/23:1(9Z)/24:1(9Z)); Coenzyme A; Cytidine monophosphate; Cytidine triphosphate; Glycerol 3-phosphate; Glycerone phosphate; Hydrogen Ion; NADP; NADPH; PA(10:0/15:0); PG(16:0/16:0); PGP(16:0/16:0); Palmityl-CoA; Phosphate; Pyrophosphate; Water

Steps:
1. Hydrogen Ion + Glycerone phosphate + NADPH => NADP + Glycerol 3-phosphate
2. (2E)-Hexadecenoyl-CoA + Glycerol 3-phosphate => Coenzyme A + 1-palmitoylglycerol 3-phosphate; catalyst: Glycerol-3-phosphate O-acyltransferase (GPT2, SCT1)
3. Palmityl-CoA + 1-palmitoylglycerol 3-phosphate => Coenzyme A + PA(10:0/15:0); catalyst: oleoyl-CoA: lysophosphatidate acyltransferase (LOA1, ALE1, TGL4, SLC1, TGL5)
4. Transport: PA(10:0/15:0) [Endoplasmic Reticulum] => PA(10:0/15:0) [Mitochondrial Outer Membrane]; transporter: ERMES COMPLEX (MMM1, MDM12, MDM10, MDM34)
5. Transport: PA(10:0/15:0) [Mitochondrial Outer Membrane] => PA(10:0/15:0) [Inner Membrane]; transporter: Ups1/Mdm35p heterodimer (UPS1, MDM35)
6. PA(10:0/15:0) + Cytidine triphosphate + Hydrogen Ion => CDP-DG(10:0/15:0) + Pyrophosphate; catalyst: Phosphatidate cytidylyltransferase (CDS1, TAM41); EC 2.7.7.41
7. CDP-DG(10:0/15:0) + Glycerol 3-phosphate => Cytidine monophosphate + PGP(16:0/16:0) + Hydrogen Ion; catalyst: CDP-diacylglycerol--glycerol-3-phosphate 3-phosphatidyltransferase (PGS1); EC 2.7.8.5
8. Water + PGP(16:0/16:0) => PG(16:0/16:0) + Phosphate; catalyst: Phosphatidylglycerophosphatase GEP4, mitochondrial (GEP4); EC 3.1.3.27
9. PG(16:0/16:0) + CDP-DG(23:1(9Z)/24:1(9Z)) => Cytidine monophosphate + Hydrogen Ion + CL(10:0/15:0/23:1(9Z)/24:1(9Z)); catalyst: Cardiolipin synthase (CMP-forming) (CRD1); EC 2.7.8.41
10. CL(10:0/15:0/23:1(9Z)/24:1(9Z)) => CL(10:0/15:0/23:1(9Z)/24:1(9Z)) (the change is not specified)
11. CL(10:0/15:0/23:1(9Z)/24:1(9Z)) => 1-MLCL(0:0/16:0/16:0/16:0); catalyst: lipase Cldp1 (CENPK1137D_3078)
12. 1-MLCL(0:0/16:0/16:0/16:0) => 2-MLCL(16:0/16:0/16:0/0:0)
13. 2-MLCL(16:0/16:0/16:0/0:0) => 2-MLCL(16:0/16:0/16:0/0:0) (the change is not specified)
14. 2-MLCL(16:0/16:0/16:0/0:0) => CL(10:0/15:0/23:1(9Z)/24:1(9Z)); catalyst: transacylase Taz1p (CENPK1137D_1833)

References:
PMID 8196651, PMID 7961476, PMID 15210723, PMID 7476212, PMID 8789261, PMID 9169874, PMID 11544256, PMID 8196765, PMID 24374639, PMID 7608137, PMID 1332308, PMID 8972579, PMID 8203164

Pathway: Cardiolipin Biosynthesis CL(10:0/15:0/23:1(9Z)/24:1(9Z)) (SMP0004102, PW004900)